Limonene and pinene degradation in Campylobacter fetus subsp. fetus
Subsystem of 32019.101 (emmamglass/PATHGENN), a genome-scale metabolic model of Campylobacter fetus subsp. fetus. It holds 5 reactions and 2 genes.
The model file names no subsystems; reactions are grouped by the subsystem or pathway that their identifiers have in BiGG, VMH, KEGG or MetaCyc, so a group may be only a fragment of its pathway.
Identifiers like mes:Meso_3721 are KEGG genes, often of other species, which seem to stand in for this genome's matching genes.

1. Perillyl-alcohol:NAD+ oxidoreductase (rxn02772_c), EC 1.1.1.144
   Perillyl alcohol + NAD <=> Perillaldehyde + NADH + H+  (cytosol)
   Genes: ag:AAC25032

2. limonene,NADPH:oxygen oxidoreductase (rxn16230_c), EC 1.14.13.107
   (+)-Limonene + NADPH + O2 + H+ => Limonene oxide + H2O + NADP  (cytosol)
   Genes: mes:Meso_3721

3. (S)-limonene,NADH:oxygen oxidoreductase (rxn16222_c), EC 1.14.13.107
   NADH + O2 + H+ + Limonene => (4S)-Limonene-1,2-epoxide + H2O + NAD  (cytosol)
   Genes: mes:Meso_3721

4. Limonene 1,2-Monooxygenase (rxn04264_c), EC 1.14.13.107
   NADH + O2 + H+ + (+)-Limonene => H2O + NAD + Limonene oxide  (cytosol)
   Genes: mes:Meso_3721

5. (S)-limonene,NADPH:oxygen oxidoreductase (rxn16226_c), EC 1.14.13.107
   NADPH + O2 + H+ + Limonene => H2O + NADP + (4S)-Limonene-1,2-epoxide  (cytosol)
   Genes: mes:Meso_3721

Genes: ag:AAC25032, mes:Meso_3721